Path2Models BMID000000142133: Glutathione metabolism
Organism: Caldisphaera lagunensis (strain DSM 15908 / JCM 11604 / IC-154)
4 reactions and 2 genes.
The model assigns no subsystems; reactions are grouped by the KEGG pathway of their KEGG reaction, so a group may be only a fragment of its pathway. Arrows are two-way because the pipeline did not curate directions.

- H(+) + 5'-S-methyl-5'-thioadenosine + spermine(4+) ⇌ spermidine(3+) + S-adenosylmethioninaminium in the intracellular. S-adenosylmethioninamine:spermidine 3-aminopropyltransferase (EC 2.5.1.16, 2.5.1.22), encoded by speE.
- H(+) + spermidine(3+) + 5'-S-methyl-5'-thioadenosine ⇌ putrescine + S-adenosylmethioninaminium in the intracellular. S-adenosylmethioninamine:putrescine 3-aminopropyltransferase (EC 2.5.1.16), encoded by speE.
- H(+) + 5'-S-methyl-5'-thioadenosine + aminopropylcadaverine ⇌ S-adenosylmethioninaminium + cadaverine in the intracellular. S-adenosylmethioninamine:cadaverine 3-aminopropyltransferase (EC 2.5.1.16), encoded by speE.
- CO(2) + 2-oxoglutarate + NADPH ⇌ NADP(+) + isocitrate(3-) in the intracellular. Isocitrate:NADP+ oxidoreductase (decarboxylating) (EC 1.1.1.42), encoded by CALAG_RS03795.